GCA_000011065.1 (dienerlab/2026_strain_course): ATP biosynthesis
Organism: an organism or community that the file does not name
3 reactions and 5 genes.

- H2O + ATP -> H+ + ADP + Phosphate in the cytosol. ATP phosphohydrolase (protein-secreting) (EC 7.1.2.2), encoded by AE015928_1_1334 or AE015928_1_737 or AE015928_1_119 or AE015928_1_1326 or AE015928_1_823. KEGG R00086; MetaNetX MNXR96131.
- ADP [cytosol] + Phosphate [cytosol] + 4 H+ [extracellular space] -> 3 H+ [cytosol] + H2O [cytosol] + ATP [cytosol]. F(1)-ATPase (EC 7.1.2.2), encoded by AE015928_1_1334 or AE015928_1_737. MetaNetX MNXR96136.
- 2 H+ [cytosol] + H2O [cytosol] + ATP [cytosol] -> ADP [cytosol] + Phosphate [cytosol] + 3 H+ [extracellular space]. ATP synthase (three protons for one ATP) (EC 7.1.2.2), encoded by AE015928_1_1334 or AE015928_1_737.